Path2Models BMID000000140411: Sesquiterpenoid and triterpenoid biosynthesis
Organism: Treponema azotonutricium (strain ATCC BAA-888 / DSM 13862 / ZAS-9)
1 reaction.
The model assigns no subsystems; reactions are grouped by the KEGG pathway of their KEGG reaction, so a group may be only a fragment of its pathway. Arrows are two-way because the pipeline did not curate directions.

- H(+) + (2E,6E)-farnesal + NADPH <-> (2E,6E)-farnesol + NADP(+) in the intracellular. 2-trans,6-trans-farnesol:NADP+ 1-oxidoreductase (EC 1.1.1.216), no gene assigned.